One subsystem of 423212.4 (emmamglass/PATHGENN), a genome-scale metabolic model of Legionella pneumophila 2300/99 Alcoy: 10 reactions and 14 genes.
The model file names no subsystems; reactions are grouped by the subsystem or pathway that their identifiers have in BiGG, VMH, KEGG or MetaCyc, so a group may be only a fragment of its pathway.
Identifiers like paef:R50345_12285 are KEGG genes, often of other species, which seem to stand in for this genome's matching genes.

reaction | equation | compartment | EC | gene rule | PMID
Glyoxalase Ii | (R)-S-Lactoylglutathione + H2O <-> D-Lactate + GSH + H+ | cytosol | 3.1.2.6 | paef:R50345_12285 or lpc:LPC_0719 or tped:TPE_0046 | -
(R)-S-Lactoylglutathione methylglyoxal-lyase (isomerizing) | (R)-S-Lactoylglutathione <-> 2-Oxopropanal + GSH | cytosol | 4.4.1.5 | lpn:lpg1882 | -
Malate Dehydrogenase (Oxaloacetate Decarboxylating) (Nadp+) | L-Malate + NADP <-> NADPH + CO2 + Pyruvate | cytosol | 1.1.1.40 | lpu:LPE509_02564 | -
NTP:pyruvate O2-phosphotransferase | NTP + Pyruvate <-> NDP + Phosphoenolpyruvate + H+ | cytosol | 2.7.1.40 | lpc:LPC_0157 | -
Phosphoenolpyruvate Carboxylase | H2O + CO2 + Phosphoenolpyruvate <-> Phosphate + Oxaloacetate + H+ | cytosol | 4.1.1.31 | lpc:LPC_1033 | -
ATP:pyruvate, water phosphotransferase | H2O + ATP + Pyruvate -> Phosphate + AMP + Phosphoenolpyruvate + 3 H+ | cytosol | 2.7.9.2 | lpm:LP6_2197 | -
'malic' enzyme | NAD + L-Malate <-> NADH + CO2 + Pyruvate | cytosol | 1.1.1.38, 1.1.1.39 | lpa:lpa_04355 or lpc:LPC_0705 | -
Acylphosphatase | Acetylphosphate + H2O -> Acetate + Phosphate + H+ | cytosol | 3.6.1.7 | pecq:AD017_30410 or lpa:lpa_02719 | -
ATP:acetate adenylyltransferase | ATP + Acetate -> Acetyl adenylate + PPi | cytosol | 6.2.1.1 | lok:Loa_02491 or lpc:LPC_0147 | -
Acetyl Adenylate:Coa Acetyltransferase | CoA + Acetyl adenylate <-> AMP + Acetyl-CoA + H+ | cytosol | 6.2.1.1 | lok:Loa_02491 or lpc:LPC_0147 | -

Subsystem: Pyruvate metabolism